Generic genome-scale metabolic model of Homo sapiens (QuantitativeBiology/ai-hackathon-humangem): Retinol metabolism
Organism: Homo sapiens
94 reactions and 122 genes.

1. retinol: NADP+ oxidoreductase (MAR06632), EC 1.1.1.300
   NADP+ + retinol => H+ + NADPH + retinal  (endoplasmic reticulum)
   Genes: RDH11 or DHRS9 or RDH8 or RDH10 or RDH12 or DHRS3

2. retinal:NAD+ oxidoreductase (MAR06647), EC 1.2.1.36
   H2O + NAD+ + retinal => 2 H+ + NADH + retinoate  (endoplasmic reticulum)
   Genes: ALDH1A2 or ALDH1A1

3. unspecific monooxygenase (retinoate) (MAR06658), EC 1.14.14.1
   H+ + NADPH + O2 + retinoate => 18-hydroxy-all-trans-retinoate + H2O + NADP+  (endoplasmic reticulum)
   Genes: CYP3A43 or CYP2D6 or CYP3A5 or CYP2C18 or CYP2E1 or CYP2J2 or CYP1B1 or CYP2C9 or CYP2C8 or CYP1A1 or CYP1A2 or CYP4B1 or CYP2U1 or CYP3A4 or CYP3A7 or CYP2C19 or CYP2S1 or CYP4F11 or CYP4Z1 or CYP4F12 or CYP4F8 or CYP2B6 or CYP2F1 or CYP2A13 or CYP2A7 or CYP2A6
   Evidence: PMID 12091498, 10823918

4. 9-cis-retinoate to retinoate conversion (MAR06660)
   9-cis-retinoate <=> retinoate  (endoplasmic reticulum)
   Evidence: PMID 9647871

5. 13-cis-retinoate to retinoate conversion (MAR06662)
   13-cis-retinoate <=> retinoate  (endoplasmic reticulum)
   Evidence: PMID 9647871

6. retinal dehydrogenase (13-cis-retinal) (MAR06674), EC 1.2.1.36
   13-cis-retinal + H2O + NAD+ <=> 2 H+ + NADH + retinoate  (endoplasmic reticulum)
   Genes: ALDH1A2 or ALDH1A1
   Evidence: PMID 10559215

7. cytochrome P450 (retinoate) (MAR06701), EC 1.14.-.-
   H+ + NADPH + O2 + retinoate => 4-hydroxy-all-trans-retinoate + H2O + NADP+  (endoplasmic reticulum)
   Genes: CYP26A1 or CYP26C1
   Evidence: PMID 14532297

8. cytochrome P450 (4-hydroxy-all-trans-retinoate) (MAR06703), EC 1.14.-.-
   4-hydroxy-all-trans-retinoate + H+ + NADPH + O2 => 4-oxo-all-trans-retinoate + 2 H2O + NADP+  (endoplasmic reticulum)
   Genes: CYP26B1 or CYP26C1
   Evidence: PMID 14532297

9. glucuronosyltransferase (4-hydroxy-all-trans-retinoate) (MAR06705), EC 2.4.1.17
   4-hydroxy-all-trans-retinoate + UDP-glucuronate => H+ + rac-4-hydroxy-4-O-(beta-D-glucuronide)-all-trans-retinoate + UDP  (endoplasmic reticulum)
   Genes: UGT2B10 or UGT2A3 or UGT2B28 or UGT3A1 or UGT2B4 or UGT1A6 or UGT3A2 or UGT2B7 or UGT2A1 or UGT2B15 or UGT2B17 or UGT2B11 or UGT1A5 or UGT1A9 or UGT1A1 or UGT1A8 or UGT1A10 or UGT1A3 or UGT1A7 or UGT1A4

10. glucuronosyltransferase (retinoate) (MAR08713), EC 2.4.1.17
   retinoate + UDP-glucuronate => retinoyl-glucuronide + UDP  (endoplasmic reticulum)
   Genes: UGT1A1 or UGT1A8 or UGT1A10

11. cytochrome P450 (retinal) (MAR06649), EC 1.14.14.1
   H+ + NADPH + O2 + retinal => 4-OH-retinal + H2O + NADP+  (endoplasmic reticulum)
   Genes: CYP1A2
   Evidence: PMID 9647871

12. retinol binding protein (retinal) (MAR06650)
   retinal => 9-cis-retinal  (endoplasmic reticulum)
   Genes: RBP2 or RBP1
   Evidence: PMID 9647871

13. retinal dehydrogenase (9-cis-retinal) (MAR06652), EC 1.2.1.36
   9-cis-retinal + H2O + NAD+ <=> 9-cis-retinoate + 2 H+ + NADH  (endoplasmic reticulum)
   Genes: ALDH1A2 or ALDH1A1
   Evidence: PMID 11007799, 11279029, 10559215

14. cytochrome P450 (9-cis-retinoate) (MAR06665), EC 1.14.-.-
   9-cis-retinoate + H+ + NADPH + O2 => H2O + NADP+ + 4-hydroxy-9-cis-retinoate  (endoplasmic reticulum)
   Genes: CYP2C9 or CYP2C8 or CYP3A4 or CYP3A7 or CYP26A1 or CYP26C1
   Evidence: PMID 11911845, 29476041, 14532297

15. cytochrome P450 (4-hydroxy-9-cis-retinoate) (MAR20200), EC 1.14.-.-
   H+ + NADPH + O2 + 4-hydroxy-9-cis-retinoate => 4-oxo-9-cis-retinoate + 2 H2O + NADP+  (endoplasmic reticulum)
   Genes: CYP2C9 or CYP2C8 or CYP3A4 or CYP26C1
   Evidence: PMID 11911845, 14532297
   Note: CYP26C1 is the enzyme curated for this step (RHEA:75855, PMID:14532297); the other isoforms rest on correlation with CYP activities in human liver microsomes (PMID:11911845).

16. glucuronosyltransferase (4-oxo-9-cis-retinoate) (MAR06669), EC 2.4.1.17
   4-oxo-9-cis-retinoate + UDP-glucuronate => 4-oxo-9-cis-retinoyl-beta-glucuronide + UDP  (endoplasmic reticulum)
   Genes: UGT2B10 or UGT2A3 or UGT2B28 or UGT3A1 or UGT2B4 or UGT1A6 or UGT3A2 or UGT2B7 or UGT2A1 or UGT2B15 or UGT2B17 or UGT2B11 or UGT1A5 or UGT1A9 or UGT1A1 or UGT1A8 or UGT1A10 or UGT1A3 or UGT1A7 or UGT1A4
   Evidence: PMID 8295481

17. glucuronosyltransferase (9-cis-retinoate) (MAR06667), EC 2.4.1.17
   9-cis-retinoate + UDP-glucuronate => 9-cis-retinoyl-beta-D-glucuronide + UDP  (endoplasmic reticulum)
   Genes: UGT2B10 or UGT2A3 or UGT2B28 or UGT3A1 or UGT2B4 or UGT1A6 or UGT3A2 or UGT2B7 or UGT2A1 or UGT2B15 or UGT2B17 or UGT2B11 or UGT1A5 or UGT1A9 or UGT1A1 or UGT1A8 or UGT1A10 or UGT1A3 or UGT1A7 or UGT1A4
   Evidence: PMID 8295481

18. cytochrome P450 (9-cis-retinal) (MAR06654), EC 1.14.14.1
   9-cis-retinal + H+ + NADPH + O2 => 4-OH-9-cis-retinal + H2O + NADP+  (endoplasmic reticulum)
   Genes: CYP1A2
   Evidence: PMID 9647871

19. cytochrome P450 (4-OH-9-cis-retinal) (MAR06656), EC 1.14.14.1
   4-OH-9-cis-retinal + H+ + NADPH + O2 => 4-oxo-9-cis-retinal + 2 H2O + NADP+  (endoplasmic reticulum)
   Genes: CYP1A2

20. 13-cis-retinal to retinal conversion (MAR06673)
   13-cis-retinal <=> retinal  (endoplasmic reticulum)
   Evidence: PMID 9647871

21. retinol:NAD+ oxidoreductase (MAR06633), EC 1.1.1.1, 1.1.1.105
   NAD+ + retinol => H+ + NADH + retinal  (endoplasmic reticulum)
   Genes: HSD17B6 or RDH5 or SDR16C5 or ADH6 or ADH1A or ADH7 or ADH1B or ADH5 or ADH4 or ADH1C

22. cytochrome P450 (retinol) (MAR06642), EC 1.14.-.-
   H+ + NADPH + O2 + retinol => 4-hydroxyvitamin A1 + H2O + NADP+  (endoplasmic reticulum)
   Genes: CYP26B1
   Evidence: PMID 9581846

23. 9-cis-retinol:NAD+ oxidoreductase (MAR06644), EC 1.1.1.105
   9-cis-retinal + H+ + NADH <=> 9-cis-retinol + NAD+  (cytosol)
   Genes: HSD17B6 or RDH5 or RDH16 or RLBP1 or DHRS4 or DHRS4L2 or ADH4 or RBP3

24. cytochrome P450 (9-cis-retinal) (MAR06653), EC 1.14.14.1
   9-cis-retinal + H+ + NADPH + O2 => 4-OH-9-cis-retinal + H2O + NADP+  (cytosol)
   Genes: CYP1A2
   Evidence: PMID 9647871

25. cytochrome P450 (4-OH-9-cis-retinal) (MAR06655), EC 1.14.14.1
   4-OH-9-cis-retinal + H+ + NADPH + O2 => 4-oxo-9-cis-retinal + 2 H2O + NADP+  (cytosol)
   Genes: CYP1A2

26. 9,13-cis-retinoate to 9-cis-retinoate conversion (MAR06663), EC 5.-.-.-
   9,13-cis-retinoate <=> 9-cis-retinoate  (cytosol)
   Evidence: PMID 9380738

27. 9-cis-retinoate to retinoate conversion (MAR06659)
   9-cis-retinoate <=> retinoate  (cytosol)
   Evidence: PMID 9647871

28. unspecific monooxygenase (retinoate) (MAR06657), EC 1.14.14.1
   H+ + NADPH + O2 + retinoate => 18-hydroxy-all-trans-retinoate + H2O + NADP+  (cytosol)
   Genes: CYP3A43 or CYP2D6 or CYP3A5 or CYP2C18 or CYP2E1 or CYP2J2 or CYP1B1 or CYP2C9 or CYP2C8 or CYP1A1 or CYP1A2 or CYP4B1 or CYP3A4 or CYP3A7 or CYP2C19 or CYP2S1 or CYP4F11 or CYP4Z1 or CYP4F12 or CYP4F8 or CYP2B6 or CYP2F1 or CYP2A13 or CYP2A7 or CYP2A6
   Evidence: PMID 12091498, 10823918

29. 13-cis-retinoate to retinoate conversion (MAR06661)
   13-cis-retinoate <=> retinoate  (cytosol)
   Evidence: PMID 9647871

30. cytochrome P450 (retinoate) (MAR06700), EC 1.14.-.-
   H+ + NADPH + O2 + retinoate => 4-hydroxy-all-trans-retinoate + H2O + NADP+  (cytosol)
   Genes: CYP26A1 or CYP2C9 or CYP2C8 or CYP26C1
   Evidence: PMID 22020119, 11093772, 10484078, 14532297

31. cytochrome P450 (4-hydroxy-all-trans-retinoate) (MAR06702), EC 1.14.-.-
   4-hydroxy-all-trans-retinoate + H+ + NADPH + O2 => 4-oxo-all-trans-retinoate + 2 H2O + NADP+  (cytosol)
   Genes: CYP26B1 or CYP26C1
   Evidence: PMID 14532297

32. 4-oxo-13-cis-retinoate to 4-oxo-all-trans-retinoate conversion (MAR08704)
   4-oxo-13-cis-retinoate <=> 4-oxo-all-trans-retinoate  (cytosol)
   Evidence: PMID 1599515, 6120808
   Note: The isomerisation is documented in rat in vivo (PMID:1599515); whether it occurs in human, or is an artefact of analysis, is not resolved (PMID:6120808).

33. glucuronosyltransferase (4-hydroxy-all-trans-retinoate) (MAR06704), EC 2.4.1.17
   4-hydroxy-all-trans-retinoate + UDP-glucuronate => H+ + rac-4-hydroxy-4-O-(beta-D-glucuronide)-all-trans-retinoate + UDP  (cytosol)
   Genes: UGT2B10 or UGT2A3 or UGT2B28 or UGT3A1 or UGT2B4 or UGT1A6 or UGT3A2 or UGT2B7 or UGT2A1 or UGT2B15 or UGT2B17 or UGT2B11 or UGT1A5 or UGT1A9 or UGT1A1 or UGT1A8 or UGT1A10 or UGT1A3 or UGT1A7 or UGT1A4

34. retinoate reduction (MAR08698)
   2 H+ + NADPH + retinoate <=> H2O + NADP+ + retinal  (cytosol)

35. retinal:NAD+ oxidoreductase (MAR06646), EC 1.2.1.36
   H2O + NAD+ + retinal => 2 H+ + NADH + retinoate  (cytosol)
   Genes: ALDH1A2 or ALDH1A1 or ALDH1A3

36. retinoate activation (MAR08712)
   ATP + CoA + retinoate => AMP + PPi + retinoyl-CoA  (cytosol)

37. cytochrome P450 (retinal) (MAR06648), EC 1.14.14.1
   H+ + NADPH + O2 + retinal => 4-OH-retinal + H2O + NADP+  (cytosol)
   Genes: CYP1A2
   Evidence: PMID 9647871

38. all-trans-Retinal 11-cis-trans-isomerase (MAR06651)
   retinal => 11-cis-retinal  (cytosol)
   Genes: RBP2 or RBP1

39. 11-cis-retinol:NAD+ oxidoreductase (MAR06638), EC 1.1.1.105
   11-cis-retinal + H+ + NADH <=> 11-cis-retinol + NAD+  (cytosol)
   Genes: HSD17B6 or RDH5 or RDH16 or RLBP1 or DHRS4 or DHRS4L2 or RBP3

40. phosphatidylcholine:retinol O-acyltransferase (MAR06639), EC 2.3.1.135, 2.3.1.75
   11-cis-retinol + PC-LD pool => 1-lysolecithin pool + retinyl-ester  (cytosol)
   Genes: DGAT2 or RBP2 or RBP1 or LRAT or AWAT2 or DGAT1 or AWAT1

41. carboxylesterase (retinyl-ester) (MAR06636), EC 3.1.1.1, 3.1.1.3
   H2O + retinyl-ester => H+ + retinol + fatty acid pool  (cytosol)
   Genes: PNPLA4 or LIPE or PNPLA3 or LIPG or AADAC or DAGLA or RBP4 or CES5A or DAGLB or LIPC or CEL or CES3 or CES2 or PNLIP or PNPLA2 or LIPF or PNLIPRP1 or CES1 or PNLIPRP3 or PNLIPRP2

42. retinol: NADP+ oxidoreductase (MAR06630), EC 1.1.1.300
   NADP+ + retinol => H+ + NADPH + retinal  (cytosol)
   Genes: RDH11 or DHRS9 or RDH8 or RDH10 or RDH12 or DHRS3

43. 13-cis-retinal to retinal conversion (MAR06672)
   13-cis-retinal <=> retinal  (cytosol)
   Evidence: PMID 9647871

44. APE hydrolysis (MAR06690)
   APE + H+ + H2O <=> PE-LD pool + retinal  (cytosol)

45. A2PE-H2 hydrolysis (MAR06691)
   A2PE-H2 + H2O <=> APE + H+ + retinal  (cytosol)

46. 9-cis-retinal to retinal conversion (MAR08702)
   9-cis-retinal <=> retinal  (cytosol)

47. retinol:NAD+ oxidoreductase (MAR06631), EC 1.1.1.1, 1.1.1.105
   NAD+ + retinol => H+ + NADH + retinal  (cytosol)
   Genes: HSD17B6 or RDH5 or SDR16C5 or ADH6 or ADH1A or ADH7 or ADH1B or ADH5 or ADH4 or ADH1C

48. cytochrome P450 (retinol) (MAR06634), EC 1.14.-.-
   NADPH + O2 + retinol => 4-oxoretinol + H+ + H2O + NADP+  (cytosol)
   Genes: CYP26A1

49. phosphatidylcholine:retinol O-acyltransferase (MAR06635), EC 2.3.1.135, 2.3.1.75
   PC-LD pool + retinol => 1-lysolecithin pool + retinyl-ester  (cytosol)
   Genes: DGAT2 or RBP2 or RBP1 or LRAT or AWAT2 or DGAT1

50. all-trans-retinyl ester acylhydrolase, 11-cis-retinol forming (MAR06637), EC 3.1.1.64
   H2O + retinyl-ester => 11-cis-retinol + H+ + fatty acid pool  (cytosol)
   Genes: RPE65

51. Palmitoyl-CoA:retinol O-acyltransferase (MAR06671), EC 2.3.1.75, 2.3.1.76, 2.3.1.135
   11-cis-retinol + palmitoyl-CoA <=> 11-cis-retinyl-palmitate + CoA  (cytosol)
   Genes: DGAT2 or LRAT or AWAT2 or DGAT1 or AWAT1

52. 11-cis-retinol: NADP+ oxidoreductase (MAR08709), EC 1.1.1.105
   11-cis-retinal + H+ + NADPH <=> 11-cis-retinol + NADP+  (cytosol)
   Genes: HSD17B6 or RDH5 or RDH16 or RLBP1 or DHRS4 or DHRS4L2 or RBP3

53. all-trans-Retinol 11-cis-trans-isomerase (MAR08711)
   11-cis-retinol <=> retinol  (cytosol)

54. scavenger receptor class F (retinol) (MAR06640), EC 4.2.1.-
   retinol => anhydroretinol + H2O  (cytosol)
   Genes: SCARF2
   Evidence: PMID 9581846

55. cytochrome P450 (retinol) (MAR06641), EC 1.14.-.-
   H+ + NADPH + O2 + retinol => 4-hydroxyvitamin A1 + H2O + NADP+  (cytosol)
   Genes: CYP26B1
   Evidence: PMID 9581846

56. retinol binding protein (retinol) (MAR06643)
   retinol => 9-cis-retinol  (cytosol)
   Genes: RBP2 or RBP1

57. retinol binding protein (retinol) (MAR06645)
   retinol => 13-cis-retinol  (cytosol)
   Genes: RBP2 or RBP1

58. retinol dehydrogenase (13-cis-retinal) (MAR08710), EC 1.1.1.315
   13-cis-retinal + H+ + NADH <=> 13-cis-retinol + NAD+  (cytosol)
   Genes: RDH5

59. cytochrome P450 (9-cis-retinoate) (MAR06664), EC 1.14.-.-
   9-cis-retinoate + H+ + NADPH + O2 => H2O + NADP+ + 4-hydroxy-9-cis-retinoate  (cytosol)
   Genes: CYP2C9 or CYP2C8 or CYP3A4 or CYP3A7 or CYP26A1 or CYP26C1
   Evidence: PMID 11911845, 29476041, 14532297

60. cytochrome P450 (4-hydroxy-9-cis-retinoate) (MAR20199), EC 1.14.-.-
   H+ + NADPH + O2 + 4-hydroxy-9-cis-retinoate => 4-oxo-9-cis-retinoate + 2 H2O + NADP+  (cytosol)
   Genes: CYP2C9 or CYP2C8 or CYP3A4 or CYP26C1
   Evidence: PMID 11911845, 14532297
   Note: CYP26C1 is the enzyme curated for this step (RHEA:75855, PMID:14532297); the other isoforms rest on correlation with CYP activities in human liver microsomes (PMID:11911845).

61. glucuronosyltransferase (4-oxo-9-cis-retinoate) (MAR06668), EC 2.4.1.17
   4-oxo-9-cis-retinoate + UDP-glucuronate <=> 4-oxo-9-cis-retinoyl-beta-glucuronide + UDP  (cytosol)
   Genes: UGT2B10 or UGT2A3 or UGT2B28 or UGT3A1 or UGT2B4 or UGT1A6 or UGT3A2 or UGT2B7 or UGT2A1 or UGT2B15 or UGT2B17 or UGT2B11 or UGT1A5 or UGT1A9 or UGT1A1 or UGT1A8 or UGT1A10 or UGT1A3 or UGT1A7 or UGT1A4
   Evidence: PMID 8295481

62. 4-oxo-9-cis-retinoate reduction (MAR06670), EC 1.1.1.-
   4-oxo-9-cis-retinoate + H+ + NADPH <=> 9-cis-4-oxo-13,14-dihydro-retinoate + NADP+  (cytosol)
   Genes: HTATIP2 or MDH1B or RDH12 or CBR4 or CTBP1 or RDH13 or BDH2 or HSD11B1L or SDR9C7 or SDR16C5 or HSD11B2 or SDR42E2 or SDR42E1 or WWOX or AKR1C1 or ADH5 or AKR1B10 or HSD17B11 or AKR1C4 or HSD17B8 or AKR1B15 or RDH14
   Evidence: PMID 12117568

63. glucuronosyltransferase (9-cis-retinoate) (MAR06666), EC 2.4.1.17
   9-cis-retinoate + UDP-glucuronate => 9-cis-retinoyl-beta-D-glucuronide + UDP  (cytosol)
   Genes: UGT2B10 or UGT2A3 or UGT2B28 or UGT3A1 or UGT2B4 or UGT1A6 or UGT3A2 or UGT2B7 or UGT2A1 or UGT2B15 or UGT2B17 or UGT2B11 or UGT1A5 or UGT1A9 or UGT1A1 or UGT1A8 or UGT1A10 or UGT1A3 or UGT1A7 or UGT1A4
   Evidence: PMID 8295481

64. retinal dehydrogenase (13-cis-retinal) (MAR06675), EC 1.2.1.36
   13-cis-retinal + H2O + NAD+ <=> 13-cis-retinoate + 2 H+ + NADH  (cytosol)
   Genes: ALDH1A2 or ALDH1A1
   Evidence: PMID 10559215, 11007799

65. glucuronosyltransferase (13-cis-retinoate) (MAR06679), EC 2.4.1.17
   13-cis-retinoate + UDP-glucuronate => 13-cis-retinoyl-glucuronide + UDP  (cytosol)
   Genes: UGT2B10 or UGT2A3 or UGT2B28 or UGT3A1 or UGT2B4 or UGT1A6 or UGT3A2 or UGT2B7 or UGT2A1 or UGT2B15 or UGT2B17 or UGT2B11 or UGT1A5 or UGT1A9 or UGT1A1 or UGT1A8 or UGT1A10 or UGT1A3 or UGT1A7 or UGT1A4
   Evidence: PMID 10702251

66. cytochrome P450 (13-cis-retinoate) (MAR06681), EC 1.14.-.-
   13-cis-retinoate + H+ + NADPH + O2 => H2O + NADP+ + 4-hydroxy-13-cis-retinoate  (cytosol)
   Genes: CYP3A4 or CYP2C8 or CYP3A7 or CYP2C9 or CYP2B6 or CYP2C19 or CYP3A5 or CYP26A1 or CYP26C1
   Evidence: PMID 11911845, 20421446, 25039756, 29476041
   Note: CYP1B1 and CYP4A11 had the lowest activities in a single-CYP screen (PMID:11911845) without later confirmation and are not included.

67. cytochrome P450 (4-hydroxy-13-cis-retinoate) (MAR20197), EC 1.14.-.-
   H+ + NADPH + O2 + 4-hydroxy-13-cis-retinoate => 4-oxo-13-cis-retinoate + 2 H2O + NADP+  (cytosol)
   Genes: CYP3A4 or CYP2C8 or CYP3A5 or CYP2C19 or CYP2B6 or CYP2C9
   Evidence: PMID 11911845, 25039756
   Note: Single-isoform evidence: recombinant CYP3A4, CYP2C8, CYP2C19, CYP3A5, CYP2C9 and CYP2B6 form 4-oxo-13-cis-retinoate from 13-cis-retinoate through the 4-hydroxy intermediate (PMID:25039756). CYP3A7 has data for the 4-hydroxylation only (PMID:11911845).

68. cytochrome P450 (13-cis-retinoate) (MAR06683), EC 1.14.-.-
   13-cis-retinoate + H+ + NADPH + O2 => 5,6-epoxy-13-cis-retinoate + H2O + NADP+  (cytosol)
   Genes: CYP26B1
   Evidence: PMID 11221542

69. glucuronosyltransferase (5,6-epoxy-13-cis-retinoate) (MAR06685), EC 2.4.1.17
   5,6-epoxy-13-cis-retinoate + UDP-glucuronate => rac-5,6-epoxy-retinoyl-beta-D-glucuronide + UDP  (cytosol)
   Genes: UGT2B10 or UGT2A3 or UGT2B28 or UGT3A1 or UGT2B4 or UGT1A6 or UGT3A2 or UGT2B7 or UGT2A1 or UGT2B15 or UGT2B17 or UGT2B11 or UGT1A5 or UGT1A9 or UGT1A1 or UGT1A8 or UGT1A10 or UGT1A3 or UGT1A7 or UGT1A4
   Evidence: PMID 10702251

70. cytochrome P450 (13-cis-retinoate) (MAR06687), EC 1.14.-.-
   13-cis-retinoate + H+ + NADPH + O2 => 5,8-epoxy-13-cis-retinoate + H2O + NADP+  (cytosol)
   Genes: CYP26B1
   Evidence: PMID 11221542

71. 13-cis-retinal oxidation (MAR08699)
   13-cis-retinal + H2O + NADP+ <=> 13-cis-retinoate + 2 H+ + NADPH  (cytosol)

72. retinal dehydrogenase (13-cis-retinal) (MAR06676), EC 1.2.1.36
   13-cis-retinal + H2O + NAD+ <=> 13-cis-retinoate + 2 H+ + NADH  (endoplasmic reticulum)
   Genes: ALDH1A2 or ALDH1A1
   Evidence: PMID 10559215, 11007799

73. glucuronosyltransferase (13-cis-retinoate) (MAR06680), EC 2.4.1.17
   13-cis-retinoate + UDP-glucuronate => 13-cis-retinoyl-beta-D-glucuronide + UDP  (endoplasmic reticulum)
   Genes: UGT2B10 or UGT2A3 or UGT2B28 or UGT3A1 or UGT2B4 or UGT1A6 or UGT3A2 or UGT2B7 or UGT2A1 or UGT2B15 or UGT2B17 or UGT2B11 or UGT1A5 or UGT1A9 or UGT1A1 or UGT1A8 or UGT1A10 or UGT1A3 or UGT1A7 or UGT1A4
   Evidence: PMID 10702251

74. cytochrome P450 (13-cis-retinoate) (MAR06682), EC 1.14.-.-
   13-cis-retinoate + H+ + NADPH + O2 => H2O + NADP+ + 4-hydroxy-13-cis-retinoate  (endoplasmic reticulum)
   Genes: CYP3A4 or CYP2C8 or CYP3A7 or CYP2C9 or CYP2B6 or CYP2C19 or CYP3A5 or CYP26A1 or CYP26C1
   Evidence: PMID 11911845, 20421446, 25039756, 29476041
   Note: CYP1B1 and CYP4A11 had the lowest activities in a single-CYP screen (PMID:11911845) without later confirmation and are not included.

75. cytochrome P450 (4-hydroxy-13-cis-retinoate) (MAR20198), EC 1.14.-.-
   H+ + NADPH + O2 + 4-hydroxy-13-cis-retinoate => 4-oxo-13-cis-retinoate + 2 H2O + NADP+  (endoplasmic reticulum)
   Genes: CYP3A4 or CYP2C8 or CYP3A5 or CYP2C19 or CYP2B6 or CYP2C9
   Evidence: PMID 11911845, 25039756
   Note: Single-isoform evidence: recombinant CYP3A4, CYP2C8, CYP2C19, CYP3A5, CYP2C9 and CYP2B6 form 4-oxo-13-cis-retinoate from 13-cis-retinoate through the 4-hydroxy intermediate (PMID:25039756). CYP3A7 has data for the 4-hydroxylation only (PMID:11911845).

76. cytochrome P450 (13-cis-retinoate) (MAR06684), EC 1.14.-.-
   13-cis-retinoate + H+ + NADPH + O2 => 5,6-epoxy-13-cis-retinoate + H2O + NADP+  (endoplasmic reticulum)
   Genes: CYP26B1
   Evidence: PMID 11221542

77. glucuronosyltransferase (5,6-epoxy-13-cis-retinoate) (MAR06686), EC 2.4.1.17
   5,6-epoxy-13-cis-retinoate + UDP-glucuronate => rac-5,6-epoxy-retinoyl-beta-D-glucuronide + UDP  (endoplasmic reticulum)
   Genes: UGT2B10 or UGT2A3 or UGT2B28 or UGT3A1 or UGT2B4 or UGT1A6 or UGT3A2 or UGT2B7 or UGT2A1 or UGT2B15 or UGT2B17 or UGT2B11 or UGT1A5 or UGT1A9 or UGT1A1 or UGT1A8 or UGT1A10 or UGT1A3 or UGT1A7 or UGT1A4
   Evidence: PMID 10702251

78. glucuronosyltransferase (13-cis-retinoate) (MAR08717), EC 2.4.1.17
   13-cis-retinoate + UDP-glucuronate => 13-cis-retinoyl-glucuronide + UDP  (endoplasmic reticulum)
   Genes: UGT1A1 or UGT1A8 or UGT1A10

79. cytochrome P450 (13-cis-retinal) (MAR06677), EC 1.14.-.-
   13-cis-retinal + H+ + NADPH + O2 => 4-OH-13-cis-retinal + H2O + NADP+  (cytosol)
   Genes: CYP26A1
   Evidence: PMID 9647871

80. cytochrome P450 (13-cis-retinal) (MAR06678), EC 1.14.-.-
   13-cis-retinal + H+ + NADPH + O2 => 4-OH-13-cis-retinal + H2O + NADP+  (endoplasmic reticulum)
   Genes: CYP26A1
   Evidence: PMID 9647871

81. A2PE-H2 to A2PE conversion (MAR06692)
   A2PE-H2 + FAD <=> A2PE + FADH2  (cytosol)

82. A2PE hydrolysis (MAR06693)
   A2PE + H2O <=> H+ + N-retinylidene-N-retinylethanolamine + phosphatidate-LD-PE pool  (cytosol)

83. N-retinylidene-N-retinylethanolamine to iso-A2E(13-cis) conversion (MAR06694)
   N-retinylidene-N-retinylethanolamine <=> iso-A2E(13-cis)  (cytosol)
   Evidence: PMID 10852960, 11756445, 11756445

84. N-retinylidene-N-retinylethanolamine to iso-A2E(11-cis) conversion (MAR06695)
   N-retinylidene-N-retinylethanolamine <=> iso-A2E(11-cis)  (cytosol)
   Evidence: PMID 11756445, 10852960

85. N-retinylidene-N-retinylethanolamine to iso-A2E(9-cis) conversion (MAR06697)
   N-retinylidene-N-retinylethanolamine <=> iso-A2E(9-cis)  (cytosol)
   Evidence: PMID 10852960, 11756445

86. N-retinylidene-N-retinylethanolamine to iso-A2E(9,13-di-cis) conversion (MAR06699)
   N-retinylidene-N-retinylethanolamine <=> iso-A2E(9,13-di-cis)  (cytosol)
   Evidence: PMID 11756445, 10852960, 11756445

87. beta-carotene:oxygen 15,15'-oxidoreductase (bond-cleaving) (MAR08697), EC 3.1.6.14
   beta-carotene + O2 => 2 retinal  (cytosol)
   Genes: BCO1

88. MAR20001, EC 1.1.1.105
   NAD+ + retinol => H+ + NADH + retinal  (nucleus)
   Genes: ADH4

89. MAR20011, EC 1.2.1.36
   H2O + NAD+ + retinal => 2 H+ + NADH + retinoate  (nucleus)
   Genes: ALDH1A3

90. MAR20003, EC 1.1.1.315
   9-cis-retinol + NAD+ => 9-cis-retinal + H+ + NADH  (nucleus)
   Genes: ADH4

91. MAR20007, EC 1.1.1.105
   20-HETE + NAD+ => H+ + NADH + 20-oxo-(5Z,8Z,11Z,14Z)-eicosatetraenoate  (nucleus)
   Genes: ADH4

92. MAR20005, EC 1.1.1.105
   H2O + NAD+ + 20-oxo-(5Z,8Z,11Z,14Z)-eicosatetraenoate => 2 H+ + NADH + (5Z,8Z,11Z,14Z)-eicosatetraenedioate  (nucleus)
   Genes: ADH4

93. MAR20008, EC 1.1.1.-
   20-HETE + NAD+ => H+ + NADH + 20-oxo-(5Z,8Z,11Z,14Z)-eicosatetraenoate  (cytosol)
   Genes: ADH4 or ADH5

94. MAR20006, EC 1.1.1.-
   H2O + NAD+ + 20-oxo-(5Z,8Z,11Z,14Z)-eicosatetraenoate => 2 H+ + NADH + (5Z,8Z,11Z,14Z)-eicosatetraenedioate  (cytosol)
   Genes: ADH4 or ADH5

Genes: RDH11, DHRS9, RDH8, RDH10, RDH12, DHRS3, HSD17B6, RDH5, SDR16C5, ADH6, ADH1A, ADH7, ADH1B, ADH5, ADH4, ADH1C, CYP26A1, DGAT2, RBP2, RBP1, LRAT, AWAT2, DGAT1, PNPLA4, LIPE, PNPLA3, LIPG, AADAC, DAGLA, RBP4, CES5A, DAGLB, LIPC, CEL, CES3, CES2, PNLIP, PNPLA2, LIPF, PNLIPRP1, CES1, PNLIPRP3, PNLIPRP2, RPE65, RDH16, RLBP1, DHRS4, DHRS4L2, RBP3, AWAT1, SCARF2, CYP26B1, ALDH1A2, ALDH1A1, ALDH1A3, CYP1A2, CYP3A43, CYP2D6, CYP3A5, CYP2C18, CYP2E1, CYP2J2, CYP1B1, CYP2C9, CYP2C8, CYP1A1, CYP4B1, CYP3A4, CYP3A7, CYP2C19, CYP2S1, CYP4F11, CYP4Z1, CYP4F12, CYP4F8, CYP2B6, CYP2F1, CYP2A13, CYP2A7, CYP2A6, CYP2U1, CYP26C1, UGT2B10, UGT2A3, UGT2B28, UGT3A1, UGT2B4, UGT1A6, UGT3A2, UGT2B7, UGT2A1, UGT2B15, UGT2B17, UGT2B11, UGT1A5, UGT1A9, UGT1A1, UGT1A8, UGT1A10, UGT1A3, UGT1A7, UGT1A4, HTATIP2, MDH1B, CBR4, CTBP1, RDH13, BDH2, HSD11B1L, SDR9C7, HSD11B2, SDR42E2, SDR42E1, WWOX, AKR1C1, AKR1B10, HSD17B11, AKR1C4, HSD17B8, AKR1B15, RDH14, BCO1